One subsystem of AGORA2 Enterococcus faecium EnGen0312, a genome-scale metabolic model of Enterococcus faecium EnGen0312, version 2.01: 19 reactions and 37 genes.

1. ATP:erythritol 4-phosphotransferase
   ATP + Erythritol <=> ADP + D-Erythritol 4-phosphate  (cytosol)
   Genes: UKQ_RS16655 or WP_002294668.1

2. Fucokinase, EC 2.7.1.52
   ATP + L-fucose => ADP + L-Fucose 1-phosphate + H+  (cytosol)
   Genes: pfkB [WP_002288484.1] or WP_002331209.1 or UKQ_RS16205 or UKQ_RS15015

3. mannitol-1-phosphate 5-dehydrogenase, EC 1.1.1.17
   D-Mannitol 1-phosphate + NAD+ <=> D-Fructose 6-phosphate + H+ + NADH  (cytosol)
   Genes: (E6A31_RS10555 [WP_002287246.1] or UKQ_RS09330) or (UKQ_RS09330 or E6A31_RS10555 [WP_002287246.1])

4. ADP:D-fructose-6-phosphate 1-phosphotransferase
   ADP + D-Fructose 6-phosphate <=> AMP + D-Fructose 1,6-bisphosphate + H+  (cytosol)
   Genes: UKQ_RS16975 or rbsK [WP_002286294.1]

5. ITP:D-fructose-6-phosphate 1-phosphotransferase
   D-Fructose 6-phosphate + ITP(3-) <=> D-Fructose 1,6-bisphosphate + H+ + IDP(3-)  (cytosol)
   Genes: UKQ_RS08115 or UKQ_RS17035 or UKQ_RS15925 or E6A31_RS02690 [WP_002293834.1]

6. Mannose-6-Phosphate Isomerase, EC 5.3.1.8
   D-Mannose 6-phosphate <=> D-Fructose 6-phosphate  (cytosol)
   Genes: manA [WP_002294110.1] or UKQ_RS09370

7. sorbitol-6-phosphate dehydrogenase, EC 1.1.1.140
   NAD+ + D-Sorbitol 6-phosphate <=> D-Fructose 6-phosphate + H+ + NADH  (cytosol)
   Genes: (E6A31_RS07170 [WP_002289420.1] or UKQ_RS15370) or (UKQ_RS15370 or E6A31_RS07170 [WP_002289420.1])

8. UTP:D-Fructose-6-Phosphate 1-Phosphotransferase
   D-Fructose 6-phosphate + UTP => D-Fructose 1,6-bisphosphate + H+ + UDP  (cytosol)
   Genes: UKQ_RS08115 or UKQ_RS15925 or UKQ_RS17035 or E6A31_RS02690 [WP_002293834.1]

9. Alpha-galactosidase (EC 3.2.1.22)
   H2O + mannotriose (beta-1,4) <=> D-Galactose + Melibiose  (cytosol)
   Genes: E6A31_RS07485 [WP_002296412.1] or UKQ_RS15080

10. mannitol:NAD+ 1-oxidoreductase
   D-Mannitol + NAD+ <=> H+ + D-Mannose + NADH  (cytosol)
   Genes: WP_002303247.1_B or WP_002303247.1_A or E6A31_RS12025 [WP_002286004.1]

11. Hexokinase (D-Mannose:ATP), EC 2.7.1.1, 2.7.1.7
   ATP + D-Mannose => ADP + H+ + D-Mannose 6-phosphate  (cytosol)

12. Phosphomannomutase, EC 5.4.2.8
   D-Mannose 1-phosphate <=> D-Mannose 6-phosphate  (cytosol)
   Genes: WP_002286827.1 or UKQ_RS08640

13. salicylaldehyde:NAD+ oxidoreductase
   H2O + NAD+ + Salicylaldehyde <=> 2 H+ + NADH + Salicylic acid, o-Hydroxybenzoic acid  (cytosol)
   Genes: E6A31_RS02070 [WP_002286873.1] or UKQ_RS08780

14. xylose isomerase, EC 5.3.1.5
   D-glucose <=> D-Fructose  (cytosol)
   Genes: E6A31_RS08105 [WP_002288574.1] or UKQ_RS14400

15. Hexokinase (D-Fructose:ATP), EC 2.7.1.1, 2.7.1.4
   ATP + D-Fructose => ADP + D-Fructose 6-phosphate + H+  (cytosol)

16. Ketohexokinase, EC 2.7.1.3
   ATP + D-Fructose => ADP + D-Fructose 1-phosphate + H+  (cytosol)
   Genes: UKQ_RS04255

17. D-Fructose 1-Phosphate D-Glyceraldehyde-3-Phosphate-Lyase, EC 4.1.2.13
   D-Fructose 1-phosphate <=> Dihydroxyacetone phosphate + D-Glyceraldehyde  (cytosol)
   Genes: UKQ_RS16560 or UKQ_RS07690

18. Triokinase, EC 2.7.1.28
   ATP + D-Glyceraldehyde => ADP + Glyceraldehyde 3-phosphate + H+  (cytosol)
   Genes: UKQ_RS08015 or WP_002348781.1 or E6A31_RS13310 [WP_002288122.1] or UKQ_RS13090 or UKQ_RS15180

19. UTP:D-Tagatose 6-phosphate 1-phosphotransferase
   D-Tagatose 6-phosphate + UTP <=> H+ + D-Tagatose 1,6-biphosphate + UDP  (cytosol)
   Genes: UKQ_RS08115 or UKQ_RS17035 or UKQ_RS15925 or E6A31_RS02690 [WP_002293834.1]

Subsystem: Fructose and mannose metabolism